Citric Acid Cycle in Hoylesella buccalis
Subsystem of Prevotella buccalis UMB0536 16933 8 22 1 (ModelSEED/AGORA2_models), a genome-scale metabolic model of Hoylesella buccalis. It holds 8 reactions and 7 genes.
The model file names no subsystems; reactions are grouped by the subsystem or pathway that their identifiers have in BiGG, VMH, KEGG or MetaCyc, so a group may be only a fragment of its pathway.

1. ATP-Citrate Lyase, EC 2.3.3.8, 4.1.3.6
   ATP + Citrate + Coenzyme A → Acetyl-CoA + ADP + Oxaloacetate + hydrogenphosphate  (cytoplasm)

2. Malate Dehydrogenase, EC 1.1.1.299, 1.1.1.37
   L-malate + Nicotinamide adenine dinucleotide ⇌ proton + Nicotinamide adenine dinucleotide - reduced + Oxaloacetate  (cytoplasm)
   Genes: CJ231_RS09785

3. phosphoenolpyruvate carboxykinase, EC 4.1.1.49
   ATP + Oxaloacetate ⇌ ADP + Carbon dioxide + Phosphoenolpyruvate  (cytoplasm)
   Genes: CJ231_RS01065

4. fumarate reductase, EC 1.3.99.1
   Fumarate + Menaquinol 8 → Menaquinone 8 + Succinate  (cytoplasm)
   Genes: CJ231_RS00860 or (CJ231_RS00850 and CJ231_RS00860)

5. succinate dehydrogenase, EC 1.3.5.2
   Flavin adenine dinucleotide oxidized + Succinate ⇌ Flavin adenine dinucleotide reduced + Fumarate  (cytoplasm)
   Genes: CJ231_RS00860 and unknown gene and CJ231_RS00850

6. fumarate reductase, EC 1.3.99.1
   2-Demethylmenaquinol 8 + Fumarate → 2-Demethylmenaquinone 8 + Succinate  (cytoplasm)
   Genes: CJ231_RS00860 or (CJ231_RS00860 and CJ231_RS00850)

7. succinyl-CoA synthetase (ADP-forming), EC 6.2.1.5
   ATP + Coenzyme A + Succinate ⇌ ADP + hydrogenphosphate + Succinyl-CoA  (cytoplasm)
   Genes: CJ231_RS07935 and CJ231_RS07940

8. Fumarase, EC 4.2.1.2
   Fumarate + Water ⇌ L-malate  (cytoplasm)
   Genes: CJ231_RS04895